One subsystem of 1263756.3 (emmamglass/PATHGENN), a genome-scale metabolic model of Mycoplasmoides pneumoniae 54089: 42 reactions and 20 genes.
The model file names no subsystems; reactions are grouped by the subsystem or pathway that their identifiers have in BiGG, VMH, KEGG or MetaCyc, so a group may be only a fragment of its pathway.
Identifiers like mpn:MPN672 are KEGG genes, often of other species, which seem to stand in for this genome's matching genes.

- HYXN + PRPP → IMP + PPi + H+ in the cytosol. Hypoxanthine Phosphoribosyltransferase (EC 2.4.2.8), encoded by mpn:MPN672.
- H2O + IMP ⇌ Phosphate + Inosine in the cytosol. 5'-AMP nucleotidase (EC 3.1.3.5, 3.1.3.99), encoded by upr:UP3_c0081.
- Guanine + PRPP → GMP + PPi + H+ in the cytosol. Diphosphate 5-Phospho-Alpha-D-Ribosyltransferase (EC 2.4.2.22, 2.4.2.7, 2.4.2.8), encoded by mpn:MPN672 or syf:Synpcc7942_2454 or mpn:MPN395.
- H2O + GMP ⇌ Phosphate + Guanosine in the cytosol. 5'-AMP nucleotidase (EC 3.1.3.5), encoded by upr:UP3_c0081.
- ATP + H+ + GMP ⇌ ADP + GDP in the cytosol. Guanylate Kinase (EC 2.7.4.8), encoded by mpj:MPNE_0278.
- XAN + PRPP → XMP + PPi + H+ in the cytosol. Xmp:Pyrophosphate Phosphoribosyltransferase (EC 2.4.2.22, 2.4.2.8), encoded by mpn:MPN672.
- H2O + XMP → Phosphate + Xanthosine in the cytosol. Xanthosine 5'-Phosphate Phosphohydrolase (EC 3.1.3.5), encoded by upr:UP3_c0081.
- APS + PPi → Sulfate + ATP in the cytosol. Sulfate Adenylyltransferase (EC 2.7.7.4), encoded by alus:STSP2_01044 or bsym:CIT39_26695 or noa:BKM31_10935 or ppse:BN5_3491.
- ATP + APS ⇌ 3-phosphoadenylylsulfate + ADP + H+ in the cytosol. Adenylylsulfate Kinase (EC 2.7.1.25), encoded by alus:STSP2_01044 or bsym:CIT39_26695 or noa:BKM31_10935 or ppse:BN5_3491.
- 3-phosphoadenylylsulfate + H2O → Sulfate + Adenosine 3-5-bisphosphate + 2 H+ in the cytosol. 3'-Phosphoadenylyl-Sulfate Sulfohydrolase (EC 3.6.1.9, 3.6.2.2), no gene assigned.
- 5-Amino-4-imidazolecarboxyamide + PRPP → AICAR + PPi + H+ in the cytosol. 1-(5'-Phosphoribosyl)-5-Amino-4-Imidazolecarboxamide:Pyrophosphate Phosphoribosyltransferase (EC 2.4.2.7), encoded by syf:Synpcc7942_2454 or mpn:MPN395.
- ADP + 2 H+ + Carbamoylphosphate → CO2 + ATP + NH3 in the cytosol. ATP:carbamate phosphotransferase (EC 2.7.2.2), encoded by mpn:MPN307.
- deoxyribose-1-phosphate + Guanine → Deoxyguanosine + Phosphate in the cytosol. Deoxyguanosine:orthophosphate ribosyltransferase (EC 2.4.2.1, 2.4.2.4), encoded by mpn:MPN062.
- HYXN + deoxyribose-1-phosphate → Deoxyinosine + Phosphate in the cytosol. Deoxyinosine:orthophosphate ribosyltransferase (EC 2.4.2.1, 2.4.2.4), encoded by mpn:MPN062.
- 2',3'-Cyclic GMP + H2O ⇌ Gp + H+ in the cytosol. 2',3'-Cyclic GMP 3'-nucleotidohydrolase (EC 3.1.4.16), encoded by upr:UP3_c0081.
- H2O + Gp → Phosphate + Guanosine in the cytosol. 3'-nucleotidase (GMP) (EC 3.1.3.6), encoded by upr:UP3_c0081.
- 2',3'-Cyclic AMP + H2O ⇌ 3'-AMP + H+ in the cytosol. 2',3'-Cyclic AMP 3'-nucleotidohydrolase (EC 3.1.4.16), encoded by upr:UP3_c0081.
- H2O + 3'-AMP → Phosphate + Adenosine in the cytosol. 3'-Adenosine monophosphate phosphohydrolase (EC 3.1.3.6), encoded by upr:UP3_c0081.
- Adenosine + ATP → ADP + AMP + H+ in the cytosol. ADENOSINE-KINASE-RXN (EC 2.7.1.20, 2.7.1.74), encoded by mpm:MPNA3860.
- Phosphate + Adenosine ⇌ Adenine + Ribose 1-phosphate in the cytosol. Purine Nucleoside Phosphorylase (EC 2.4.2.1), encoded by mpn:MPN062.
- Adenine + PRPP → AMP + PPi + H+ in the cytosol. ADENPRIBOSYLTRAN-RXN (EC 2.4.2.7, 2.4.2.8), encoded by mpn:MPN672 or syf:Synpcc7942_2454 or mpn:MPN395.
- Adenine + deoxyribose-1-phosphate → Phosphate + Deoxyadenosine in the cytosol. Deoxyadenosine:orthophosphate ribosyltransferase (EC 2.4.2.1), encoded by mpn:MPN062.
- Deoxyadenosine + ATP ⇌ dAMP + ADP + H+ in the cytosol. ATP:deoxyadenosine 5'-phosphotransferase (EC 2.7.1.76), encoded by mpm:MPNA3860.
- H2O + dAMP → Phosphate + Deoxyadenosine in the cytosol. 2'-Deoxyadenosine 5'-monophosphate phosphohydrolase (EC 3.1.3.5), encoded by upr:UP3_c0081.
- ATP + H+ + dAMP ⇌ ADP + dADP in the cytosol. Atp:Damp Phosphotransferase (EC 2.7.4.11, 2.7.4.3), encoded by mpm:MPNA1850.
- dADP + Phosphoenolpyruvate + H+ ⇌ dATP + Pyruvate in the cytosol. dATP:pyruvate 2-O-phosphotransferase (EC 2.7.1.40), encoded by mpn:MPN303.
- GDP + Phosphoenolpyruvate + H+ ⇌ GTP + Pyruvate in the cytosol. GTP:pyruvate 2-O-phosphotransferase (EC 2.7.1.40), encoded by mpn:MPN303.
- dGDP + Phosphoenolpyruvate + H+ ⇌ dGTP + Pyruvate in the cytosol. dATP:pyruvate O2-phosphotransferase (EC 2.7.1.40), encoded by mpn:MPN303.
- ADP + trdrd ⇌ H2O + dADP + trdox in the cytosol. 2'-Deoxyadenosine 5'-diphosphate:oxidized-thioredoxin (EC 1.17.4.1), encoded by pzi:CWO85_01355 or mpn:MPN322 or mpn:MPN324.
- GDP + trdrd ⇌ H2O + dGDP + trdox in the cytosol. 2'-Deoxyguanosine 5'-diphosphate:oxidized-thioredoxin (EC 1.17.4.1), encoded by pzi:CWO85_01355 or mpn:MPN322 or mpn:MPN324.
- ATP + H+ + dGMP ⇌ ADP + dGDP in the cytosol. Dgmp Phosphotransferase (EC 2.7.4.12, 2.7.4.8), encoded by mpj:MPNE_0278.
- HYXN + Ribose 1-phosphate → Inosine + Phosphate in the cytosol. Inosine:Phosphate Alpha-D-Ribosyltransferase (EC 2.4.2.1, 2.4.2.15), encoded by mpn:MPN062.
- XAN + Ribose 1-phosphate → Xanthosine + Phosphate in the cytosol. Xanthosine:Orthophosphate Ribosyltransferase (EC 2.4.2.-, 2.4.2.1), encoded by mpn:MPN062.
- Guanine + Ribose 1-phosphate → Guanosine + Phosphate in the cytosol. Purine Nucleoside Phosphorylase (EC 2.4.2.1, 2.4.2.15), encoded by mpn:MPN062.
- H2O + AMP → Phosphate + Adenosine in the cytosol. 5'-Nucleotidase (EC 3.1.3.5), encoded by upr:UP3_c0081.
- dGMP + H2O → Phosphate + Deoxyguanosine in the cytosol. 2'-Deoxyguanosine 5'-monophosphate phosphohydrolase (EC 3.1.3.5), encoded by upr:UP3_c0081.
- H2O + ATP → ADP + Phosphate + H+ in the cytosol. 3.6.4.9-RXN (EC 3.6.1.15, 3.6.1.3, 3.6.1.5), encoded by mic:Mic7113_6274.
- Guanosine 3',5'-bis(diphosphate) + H2O → PPi + GDP in the cytosol. Guanosine-3',5'-bis(diphosphate) 3'-pyrophosphohydrolase (EC 3.1.7.2), encoded by mpb:C985_0400.
- ATP + GTP ⇌ Guanosine 5'-triphosphate,3'-diphosphate + AMP + 2 H+ in the cytosol. Gtp Diphosphokinase (EC 2.7.6.5), encoded by mpb:C985_0400.
- ATP + APS → AppppA + Sulfate + H+ in the cytosol. APS:ATP adenylyltransferase (EC 2.7.7.53), encoded by marm:YQ22_15820.
- ATP + ADP → Phosphate + H+ + AppppA in the cytosol. ADP:ATP adenylyltransferase (EC 2.7.7.53), encoded by marm:YQ22_15820.
- ATP + AMP + H+ ⇌ 2 ADP in the cytosol. Adenylokinase (EC 2.7.4.3), encoded by mpm:MPNA1850.

Genes: mpn:MPN672, syf:Synpcc7942_2454, mpn:MPN395, alus:STSP2_01044, bsym:CIT39_26695, noa:BKM31_10935, ppse:BN5_3491, mpn:MPN307, mpm:MPNA3860, mpn:MPN062, upr:UP3_c0081, mpn:MPN303, mpj:MPNE_0278, mic:Mic7113_6274, mpb:C985_0400, pzi:CWO85_01355, mpn:MPN322, mpn:MPN324, marm:YQ22_15820, mpm:MPNA1850

Subsystem: Purine metabolism